MAGs_co_8030 (ParkinsonLab/ChickenGIT_modeling): factor 430 biosynthesis
Organism: an organism or community that the file does not name
3 reactions and 1 gene.

1. S-Adenosyl-L-methionine:uroporphyrin-III C-methyltransferase, EC 2.1.1.107
   2 S-Adenosyl-L-methionine + UroporphyrinogenIII ⇌ H+ + 2 S-Adenosyl-homocysteine + Precorrin 2  (cytosol)
   Genes: MAGs_co_8030_fna118_2088_1405
   KEGG R03194; MetaNetX MNXR105137

2. S-adenosyl-L-methionine:uroporphyrinogen-III C-methyltransferase, EC 2.1.1.107
   S-Adenosyl-L-methionine + UroporphyrinogenIII ⇌ H+ + S-Adenosyl-homocysteine + Precorrin 1  (cytosol)
   Genes: MAGs_co_8030_fna118_2088_1405
   KEGG R07237; MetaNetX MNXR110922

3. S-adenosyl-L-methionine:precorrin-1 C-methyltransferase, EC 2.1.1.107
   S-Adenosyl-L-methionine + Precorrin 1 ⇌ S-Adenosyl-homocysteine + Precorrin 2  (cytosol)
   Genes: MAGs_co_8030_fna118_2088_1405
   KEGG R07238; MetaNetX MNXR110923